Organism: Homo sapiens
Category: Metabolite Pathway / Metabolic

Summary:
A triglyceride (TG, triacylglycerol, TAG, or triacylglyceride) is an ester derived from glycerol and three fatty acids. Triglycerides are the main constituents of body fat in humans and other animals, as well as vegetable fat. They are also present in the blood to enable the bidirectional transference of adipose fat and blood glucose from the liver, and are a major component of human skin oils. (Wikipedia) De novo biosynthesis of triglycerides is also known as the phosphatidic acid pathway, and it is mainly associated with the liver and adipose tissue. All membrane-localized enzymes are coloured dark green in the image. First, dihydroxyacetone phosphate (or glycerone phosphate) from glycolysis is used by the cytosolic enzyme glycerol-3-phosphate dehydrogenase [NAD(+)] to synthesize sn-glycerol 3-phosphate. Second, the mitochondrial outer membrane enzyme glycerol-3-phosphate acyltransferase esterifies an acyl-group to the sn-1 position of sn-glycerol 3-phosphate to form 1-acyl-sn-glycerol 3-phosphate (lysophosphatidic acid or LPA). The next three steps are localized to the endoplasmic reticulum membrane. The enzyme 1-acyl-sn-glycerol-3-phosphate acyltransferase converts LPA into phosphatidic acid (1,2-diacyl-sn-glycerol 3-phosphate) by esterifying an acyl-group to the sn-2 position of the glycerol backbone. Next, magnesium-dependent phosphatidate phosphatase catalyzes the conversion of phosphatidic acid into diacylglycerol. Last, the enzyme diacylglycerol O-acyltransferase synthesizes triacylglycerol from diacylglycerol and a fatty acyl-CoA.

Proteins:
Glycerol-3-phosphate acyltransferase 1, mitochondrial (GPAM, Q9HCL2); Glycerol-3-phosphate dehydrogenase [NAD(+)], cytoplasmic (GPD1, P21695); 1-acyl-sn-glycerol-3-phosphate acyltransferase alpha (AGPAT1, Q99943); Diacylglycerol O-acyltransferase 1 (DGAT1, O75907); Phosphatidate phosphatase LPIN1 (LPIN1, Q14693)

Metabolites:
Coenzyme A; DG(20:3(8Z,11Z,14Z)/20:3(8Z,11Z,14Z)/0:0); Dihomo-gamma-Linolenoyl-CoA; Dihydroxyacetone phosphate; Eicosatetraenoyl-CoA; Glycerol 3-phosphate; Hydrogen Ion; LPA(20:3(8Z,11Z,14Z)/0:0); NAD; NADH; PA(20:3(8Z,11Z,14Z)/20:3(8Z,11Z,14Z)); Phosphate; TG(20:3(8Z,11Z,14Z)/20:3(8Z,11Z,14Z)/20:4(8Z,11Z,14Z,17Z)); Water

Reactions:
1. NADH + Dihydroxyacetone phosphate + Hydrogen Ion => NAD + Glycerol 3-phosphate; catalysed by Glycerol-3-phosphate dehydrogenase [NAD(+)], cytoplasmic (GPD1)
2. Dihomo-gamma-Linolenoyl-CoA + Glycerol 3-phosphate => Coenzyme A + LPA(20:3(8Z,11Z,14Z)/0:0); catalysed by Glycerol-3-phosphate acyltransferase 1, mitochondrial (GPAM)
3. Dihomo-gamma-Linolenoyl-CoA + LPA(20:3(8Z,11Z,14Z)/0:0) => Coenzyme A + PA(20:3(8Z,11Z,14Z)/20:3(8Z,11Z,14Z)); catalysed by 1-acyl-sn-glycerol-3-phosphate acyltransferase alpha (AGPAT1)
4. Water + PA(20:3(8Z,11Z,14Z)/20:3(8Z,11Z,14Z)) => DG(20:3(8Z,11Z,14Z)/20:3(8Z,11Z,14Z)/0:0) + Phosphate; catalysed by Phosphatidate phosphatase LPIN1 (LPIN1)
5. DG(20:3(8Z,11Z,14Z)/20:3(8Z,11Z,14Z)/0:0) + Eicosatetraenoyl-CoA => Coenzyme A + TG(20:3(8Z,11Z,14Z)/20:3(8Z,11Z,14Z)/20:4(8Z,11Z,14Z,17Z)); catalysed by Diacylglycerol O-acyltransferase 1 (DGAT1)

Linked pathways:
Glycolysis via Dihydroxyacetone phosphate

References:
PMID 18238778, PMID 21873652, PMID 16214399, PMID 8944226, PMID 24549054, PMID 7772607, PMID 14702039, PMID 17974005

Pathway: De Novo Triacylglycerol Biosynthesis TG(20:3(8Z,11Z,14Z)/20:3(8Z,11Z,14Z)/20:4(8Z,11Z,14Z,17Z)) (SMP0035124, PW036026)